One subsystem of iUMNK88_1353 (pascalaldo/bigg_models_data), a genome-scale metabolic model of an organism or community that the file does not name: 9 reactions and 8 genes.

1. Aminoacetone:oxygen oxidoreductase(deaminating)(flavin-containing), EC 1.4.3.21, 1.4.3.4, 1.4.3.6
   Aminoacetone + O2 + H2O → Hydrogen peroxide + Ammonium + Methylglyoxal  (cytosol)

2. aldose reductase (methylglyoxal), EC 1.1.1, 1.1.1.-
   NADPH + H+ + Methylglyoxal → NADP+ + Acetol  (cytosol)
   Genes: UMNK88_3767 or UMNK88_215 or UMNK88_2246 or UMNK88_3757

3. glyoxalase III, EC 4.2.1.130
   H2O + Methylglyoxal → D-Lactate + H+  (cytosol)

4. D-Lactaldehyde:NAD+ 1-oxidoreductase, EC 1.1.1.78, 1.1.1.79
   NADH + H+ + Methylglyoxal → NAD+ + D-Lactaldehyde  (cytosol)
   Genes: UMNK88_4784

5. lacaldehyde reductase (R-propane-1,2-diol forming), EC 1.1.1.77
   NADH + H+ + D-Lactaldehyde ⇌ NAD+ + (R)-Propane-1,2-diol  (cytosol)

6. L-Lactaldehyde:NADP+ 1-oxidoreductase, EC 1.1.1.283, 1.2.1.49
   NADPH + H+ + Methylglyoxal → L-Lactaldehyde + NADP+  (cytosol)

7. lactoylglutathione lyase, EC 4.4.1.5
   Reduced glutathione + Methylglyoxal → (R)-S-Lactoylglutathione  (cytosol)
   Genes: UMNK88_2111

8. hydroxyacylglutathione hydrolase, EC 3.1.2.6
   (R)-S-Lactoylglutathione + H2O → D-Lactate + Reduced glutathione + H+  (cytosol)
   Genes: UMNK88_219

9. methylglyoxal synthase, EC 4.2.3.3
   Dihydroxyacetone phosphate → Phosphate + Methylglyoxal  (cytosol)
   Genes: UMNK88_1117

Genes: UMNK88_3767, UMNK88_215, UMNK88_2246, UMNK88_3757, UMNK88_219, UMNK88_4784, UMNK88_2111, UMNK88_1117

Subsystem: Methylglyoxal Metabolism